One subsystem of 1952454.0 (lanl/friendlyNets), a genome-scale metabolic model of Prevotellaceae bacterium UBA1633: 3 reactions.
The model file names no subsystems; reactions are grouped by the subsystem or pathway that their identifiers have in BiGG, VMH, KEGG or MetaCyc, so a group may be only a fragment of its pathway.

1. rxn45899_c0
   L-Threonine -> 2-Aminobut-2-enoate + H2O  (cytosol)

2. rxn47659_c0
   2-Aminobut-2-enoate -> 2-iminiobutanoate  (cytosol)

3. rxn43798_c0, EC 3.5.99.10
   H2O + 2-iminiobutanoate -> NH3 + 2-Oxobutyrate  (cytosol)

Subsystem: superpathway of branched chain amino acid biosynthesis